One subsystem of Enterobacter-Hormaechei (paromita98/RECONSTRUCTION-OF-GENOME-SCALE-METABOLIC-MODEL), a genome-scale metabolic model of Enterobacter hormaechei: 23 reactions and 1 gene.

1. S-(2,2-dichloro-1-hydroxy)ethyl-glutathione 2,2-dichloroacetaldehyde-lyase (glutathione-forming), EC 2.5.1.18
   S-(2,2-Dichloro-1-hydroxy)ethyl glutathione → GSH + 2,2-Dichloroacetaldehyde  (cytosol)
   Genes: NZ_CP035385_1_1455360_1454737
   KEGG R07091; MetaNetX MNXR110799

2. (1R)-hydroxy-(2R)-glutathionyl-1,2-dihydronaphthalene glutathione-lyase (epoxide-forming), EC 2.5.1.18
   GSH + (1R,2S)-Naphthalene epoxide ⇌ (1R)-Hydroxy-(2R)-glutathionyl-1,2-dihydronaphthalene  (cytosol)
   Genes: NZ_CP035385_1_1455360_1454737
   KEGG R07002; MetaNetX MNXR110715

3. (1R)-glutathionyl-(2R)-hydroxy-1,2-dihydronaphthalene glutathione-lyase (epoxide-forming), EC 2.5.1.18
   GSH + (1S,2R)-Naphthalene epoxide ⇌ (1R)-Glutathionyl-(2R)-hydroxy-1,2-dihydronaphthalene  (cytosol)
   Genes: NZ_CP035385_1_1455360_1454737
   KEGG R07003; MetaNetX MNXR110716

4. (1S)-hydroxy-(2S)-glutathionyl-1,2-dihydronaphthalene glutathione-lyase (epoxide-forming), EC 2.5.1.18
   GSH + (1S,2R)-Naphthalene epoxide ⇌ (1S)-Hydroxy-(2S)-glutathionyl-1,2-dihydronaphthalene  (cytosol)
   Genes: NZ_CP035385_1_1455360_1454737
   KEGG R07004; MetaNetX MNXR110717

5. 1-nitro-7-hydroxy-8-glutathionyl-7,8-dihydronaphthalene glutathione-lyase (epoxide-forming), EC 2.5.1.18
   GSH + 1-Nitronaphthalene-7,8-oxide ⇌ 1-Nitro-7-hydroxy-8-glutathionyl-7,8-dihydronaphthalene  (cytosol)
   Genes: NZ_CP035385_1_1455360_1454737
   KEGG R07023; MetaNetX MNXR110735

6. 1-nitro-7-glutathionyl-8-hydroxy-7,8-dihydronaphthalene glutathione-lyase (epoxide-forming), EC 2.5.1.18
   GSH + 1-Nitronaphthalene-7,8-oxide ⇌ 1-Nitro-7-glutathionyl-8-hydroxy-7,8-dihydronaphthalene  (cytosol)
   Genes: NZ_CP035385_1_1455360_1454737
   KEGG R07024; MetaNetX MNXR110736

7. 1-nitro-5-hydroxy-6-glutathionyl-5,6-dihydronaphthalene glutathione-lyase (epoxide-forming), EC 2.5.1.18
   GSH + 1-Nitronaphthalene-5,6-oxide ⇌ 1-Nitro-5-hydroxy-6-glutathionyl-5,6-dihydronaphthalene  (cytosol)
   Genes: NZ_CP035385_1_1455360_1454737
   KEGG R07025; MetaNetX MNXR110737

8. 1-nitro-5-glutathionyl-6-hydroxy-5,6-dihydronaphthalene glutathione-lyase (epoxide-forming), EC 2.5.1.18
   GSH + 1-Nitronaphthalene-5,6-oxide ⇌ 1-Nitro-5-glutathionyl-6-hydroxy-5,6-dihydronaphthalene  (cytosol)
   Genes: NZ_CP035385_1_1455360_1454737
   KEGG R07026; MetaNetX MNXR110738

9. 3,4-dihydro-3-hydroxy-4-S-glutathionyl bromobenzene glutathione-lyase (epoxide-forming), EC 2.5.1.18
   GSH + Bromobenzene-3,4-oxide ⇌ 3,4-Dihydro-3-hydroxy-4-S-glutathionyl bromobenzene  (cytosol)
   Genes: NZ_CP035385_1_1455360_1454737
   KEGG R07069; MetaNetX MNXR110777

10. 2,3-dihydro-2-S-glutathionyl-3-hydroxy bromobenzene glutathione-lyase (epoxide-forming), EC 2.5.1.18
   GSH + Bromobenzene-2,3-oxide ⇌ 2,3-Dihydro-2-S-glutathionyl-3-hydroxy bromobenzene  (cytosol)
   Genes: NZ_CP035385_1_1455360_1454737
   KEGG R07070; MetaNetX MNXR110778

11. 4,5-dihydro-4-hydroxy-5-S-glutathionyl-benzo[a]pyrene glutathione-lyase (epoxide-forming), EC 2.5.1.18
   GSH + Benzo[a]pyrene-4,5-oxide ⇌ 4,5-Dihydro-4-hydroxy-5-S-glutathionyl-benzo[a]pyrene  (cytosol)
   Genes: NZ_CP035385_1_1455360_1454737
   KEGG R07083; MetaNetX MNXR110791

12. 7,8-dihydro-7-hydroxy-8-S-glutathionyl-benzo[a]pyrene hydrolase, EC 2.5.1.18
   GSH + Benzo[a]pyrene-7,8-diol ⇌ H2O + 7,8-Dihydro-7-hydroxy-8-S-glutathionyl-benzo[a]pyrene  (cytosol)
   Genes: NZ_CP035385_1_1455360_1454737
   KEGG R07084; MetaNetX MNXR110792

13. 7,8-dihydro-7-hydroxy-8-S-glutathionyl-benzo[a]pyrene hydrolase, EC 2.5.1.18
   GSH + Benzo[a]pyrene-cis-7,8-dihydrodiol ⇌ H2O + 7,8-Dihydro-7-hydroxy-8-S-glutathionyl-benzo[a]pyrene  (cytosol)
   Genes: NZ_CP035385_1_1455360_1454737

14. 1,1-dichloroethylene-epoxide:glutathione S-(chloroepoxyethyl)transferase [2-(S-glutathionyl)acetyl-chloride-forming], EC 2.5.1.18
   GSH + 2,2-Dichlorooxirane ⇌ H+ + Cl- + 2-(S-Glutathionyl)acetyl chloride  (cytosol)
   Genes: NZ_CP035385_1_1455360_1454737
   KEGG R07092; MetaNetX MNXR110800

15. chloroacetyl-chloride:glutathione S-chloroacetyltransferase, EC 2.5.1.18
   GSH + Chloroacetyl chloride ⇌ H+ + Cl- + S-(2-Chloroacetyl)glutathione  (cytosol)
   Genes: NZ_CP035385_1_1455360_1454737
   KEGG R07093; MetaNetX MNXR110801

16. trichloroethene:glutathione S-(1,2-dichlorovinyl)transferase, EC 2.5.1.18
   GSH + TCE ⇌ H+ + Cl- + DCVG  (cytosol)
   Genes: NZ_CP035385_1_1455360_1454737
   KEGG R07100; MetaNetX MNXR110808

17. 2-(S-glutathionyl)acetyl-chloride:glutathione 2-(S-glutathionyl)acetyltransferase, EC 2.5.1.18
   GSH + 2-(S-Glutathionyl)acetyl chloride ⇌ H+ + Cl- + 2-(S-Glutathionyl)acetyl glutathione  (cytosol)
   Genes: NZ_CP035385_1_1455360_1454737
   KEGG R07094; MetaNetX MNXR110802

18. 1,2-dibromoethane:glutathione ethylenetransferase (episulfonium-forming), EC 2.5.1.18
   GSH + 1,2-Dibromoethane ⇌ H+ + 2 HBr + Glutathione episulfonium ion  (cytosol)
   Genes: NZ_CP035385_1_1455360_1454737
   KEGG R07113; MetaNetX MNXR110821

19. 2-bromoacetaldehyde:glutathione S-(formylmethyl)transferase, EC 2.5.1.18
   GSH + 2-Bromoacetaldehyde ⇌ H+ + HBr + S-(Formylmethyl)glutathione  (cytosol)
   Genes: NZ_CP035385_1_1455360_1454737
   KEGG R07116; MetaNetX MNXR110824

20. RX:glutathione R-transferase, EC 2.5.1.18
   GSH + RX ⇌ H+ + HX + R-S-Glutathione  (cytosol)
   Genes: NZ_CP035385_1_1455360_1454737

21. R-nitrile:glutathione R-transferase, EC 2.5.1.18
   GSH + R-CN ⇌ H+ + HCN + R-S-Glutathione  (cytosol)
   Genes: NZ_CP035385_1_1455360_1454737
   KEGG R08511; MetaNetX MNXR112054

22. 4-glutathionyl cyclophosphamide hydrolase, EC 2.5.1.18
   GSH + Aldophosphamide → H2O + 4-Glutathionyl cyclophosphamide  (cytosol)
   Genes: NZ_CP035385_1_1455360_1454737
   KEGG R08280; MetaNetX MNXR111835

23. glutathione-S-transferase, EC 2.5.1.18
   GSH + 2,3-Epoxyaflatoxin B1 ⇌ Aflatoxin B1exo-8,9-epoxide-GSH  (cytosol)
   Genes: NZ_CP035385_1_1455360_1454737

Subsystem: camalexin biosynthesis